Lreu_final_refined (Lactobacillus_reuteri_MM41A_GEM): Membrane bioenergetics
Organism: Limosilactobacillus reuteri
3 reactions and 8 genes.
The model file names no subsystems; reactions are grouped by the subsystem or pathway that their identifiers have in BiGG, VMH, KEGG or MetaCyc, so a group may be only a fragment of its pathway.

reaction | equation | compartment | EC | gene rule | PMID
CYTB_B2: Menaquinol oxidase  71 protons | 2 H+ [cytosol] + Menaquinol 7 [cytosol] + 0.5 O2 [cytosol] => H2O [cytosol] + 2 H+ [extracellular space] + Menaquinone 7 [cytosol] | several | - | MBLCLPDI_00557 and MBLCLPDI_00556 and MBLCLPDI_00555 and MBLCLPDI_00558 | -
NADH4: NADH dehydrogenase  Menaquinone 7  no proton | H+ + Menaquinone 7 + NADH => Menaquinol 7 + NAD+ | cytosol | - | (MBLCLPDI_00559 or LLMG_RS08715_missing) or (MBLCLPDI_00559 or lp_1069_missing) | -
NTR3B: nitrate reductase | 2 H+ [cytosol] + Menaquinol 7 [cytosol] + Nitrate [cytosol] => H2O [cytosol] + 2 H+ [extracellular space] + Menaquinone 7 [cytosol] + Nitrite [cytosol] | several | - | MBLCLPDI_01583 | -